Purine catabolism in Acinetobacter baumannii ZWS1219
Subsystem of AGORA2 Acinetobacter baumannii ZWS1219, a genome-scale metabolic model of Acinetobacter baumannii ZWS1219, version 2.01. It holds 13 reactions and 13 genes.

- 5-amino-1-(5-phospho-D-ribosyl)imidazole-4-carboxylate + H+ => 5-amino-1-(5-phospho-D-ribosyl)imidazole + CO2 in the cytosol. 5aizc decarboxylase (EC 4.1.1.21), encoded by (B837_RS19435 and B837_RS19430) or B837_RS19435 or B837_RS19430.
- Adenosine + H2O + H+ => Inosine + Ammonium in the cytosol. Adenosine Deaminase (EC 3.5.4.4), encoded by B837_RS25710 or B837_RS22915.
- Inosine + phosphate <=> Hypoxanthine + alpha-D-Ribose 1-phosphate in the cytosol. Purine-Nucleoside Phosphorylase (Inosine) (EC 2.4.2.1, 2.4.2.15), encoded by B837_RS36775.
- Deoxyinosine + phosphate <=> 2-Deoxy-D-ribose 1-phosphate + Hypoxanthine in the cytosol. Purine-Nucleoside Phosphorylase (Deoxyinosine) (EC 2.4.2.1, 2.4.2.4), encoded by B837_RS36775.
- 2-deoxyadenosine + phosphate <=> 2-Deoxy-D-ribose 1-phosphate + Adenine in the cytosol. Purine-Nucleoside Phosphorylase (Deoxyadenosine) (EC 2.4.2.1), encoded by B837_RS36775.
- Deoxyguanosine + phosphate <=> 2-Deoxy-D-ribose 1-phosphate + Guanine in the cytosol. Purine-Nucleoside Phosphorylase (Deoxyguanosine) (EC 2.4.2.1, 2.4.2.4), encoded by B837_RS36775.
- Guanine + H2O + H+ => Ammonium + Xanthine in the cytosol. Guanine Deaminase (EC 3.5.4.3), encoded by B837_RS19385.
- 5-Phospho-alpha-D-ribose 1-diphosphate + Xanthine => Diphosphate + Xanthosine 5-phosphate in the cytosol. xanthine phosphoribosyltransferase (EC 2.4.2.22, 2.4.2.8), encoded by B837_RS19375 or B837_RS34840.
- H2O + NAD+ + Xanthine => H+ + NADH + Urate in the cytosol. Xanthine:NAD+ Oxidoreductase (EC 1.17.1.4), encoded by B837_RS31900 and B837_RS31900 and B837_RS31895.
- Guanosine + phosphate <=> Guanine + alpha-D-Ribose 1-phosphate in the cytosol. Purine-Nucleoside Phosphorylase (Guanosine) (EC 2.4.2.1, 2.4.2.15), encoded by B837_RS36775.
- allantoate + H2O <=> (-)-Ureidoglycolate + Urea in the cytosol. Allantoate amidinohydrolase (EC 3.5.3.4), encoded by B837_RS36480.
- Allantoin <=> (R)-Allantoin in the cytosol. (S)(+)-Allantoin racemase, encoded by B837_RS27305.
- H2O + IMP => Inosine + phosphate in the cytosol. 5-Nucleotidase (IMP) (EC 3.1.3.5, 3.1.3.99), encoded by B837_RS28860.